One subsystem of 1122992.3 (emmamglass/bacterialvaginosis_interactions), a genome-scale metabolic model of Hoylesella timonensis 4401737 = DSM 22865 = JCM 15640: 15 reactions and 19 genes.
The model file names no subsystems; reactions are grouped by the subsystem or pathway that their identifiers have in BiGG, VMH, KEGG or MetaCyc, so a group may be only a fragment of its pathway.
Identifiers like pje:CRM71_04505 are KEGG genes, often of other species, which seem to stand in for this genome's matching genes.

reaction | equation | compartment | EC | gene rule | PMID
NAD diphosphatase | H2O + NAD → AMP + 2 H+ + Nicotinamide ribonucleotide | cytosol | 3.6.1.22, 3.6.1.9 | pje:CRM71_04505 or pbt:ING2E5B_0323 | -
Atp:Nicotinamide-Nucleotide Adenylyltransferase, Nucleus | Nicotinamide ribonucleotide + ATP ⇌ NAD + PPi | cytosol | 2.7.7.1, 2.7.7.18 | peo:AS203_10595 or gdj:Gdia_1083 | -
Nicotinamide ribonucleotide phosphohydrolase | H2O + Nicotinamide ribonucleotide ⇌ N-Ribosylnicotinamide + Phosphate | cytosol | 3.1.3.5 | pit:PIN17_A0110 or hip:CGSHiEE_04680 or gpa:GPA_27650 or peo:AS203_09005 or mfn:Ga0123462_0850 or mvd:AWU67_00195 or dun:FDZ78_08885 | -
N-Ribosylnicotinamide:orthophosphate ribosyltransferase | Phosphate + N-Ribosylnicotinamide ⇌ Nicotinamide + H+ + Ribose 1-phosphate | cytosol | 2.4.2.1 | peo:AS203_02085 | -
Nicotinate D-ribonucleoside:orthophosphate ribosyltransferase | Nicotinate D-ribonucleoside + Phosphate ⇌ H+ + Niacin + Ribose 1-phosphate | cytosol | 2.4.2.1 | peo:AS203_02085 | -
Nicotinate Phosphoribosyltransferase | PPi + Nicotinate ribonucleotide ⇌ PRPP + Niacin | cytosol | 2.4.2.11 | peo:AS203_12070 | -
Nicotinate-Nucleotide:Pyrophosphate Phosphoribosyltransferase (Carboxylating) | H+ + PRPP + Quinolinate → CO2 + PPi + Nicotinate ribonucleotide | cytosol | 2.4.2.19 | - | -
Atp:Nicotinamide-Nucleotide Adenylyltransferase, Nucleus | Nicotinate ribonucleotide + ATP → Deamido-NAD + PPi | cytosol | 2.7.7.1, 2.7.7.18 | peo:AS203_10595 or gdj:Gdia_1083 | -
Deamino-NAD+ nucleotidohydrolase | H2O + Deamido-NAD ⇌ AMP + 2 H+ + Nicotinate ribonucleotide | cytosol | 3.6.1.22, 3.6.1.9 | pje:CRM71_04505 or pbt:ING2E5B_0323 | -
Nicotinate D-ribonucleotide phosphohydrolase | H2O + Nicotinate ribonucleotide → Nicotinate D-ribonucleoside + Phosphate | cytosol | 3.1.3.5 | pit:PIN17_A0110 or hip:CGSHiEE_04680 or gpa:GPA_27650 or peo:AS203_09005 or mfn:Ga0123462_0850 or mvd:AWU67_00195 or dun:FDZ78_08885 | -
Nicotinamide-D-ribonucleotide amidohydrolase | H2O + Nicotinamide ribonucleotide ⇌ NH3 + Nicotinate ribonucleotide | cytosol | 3.5.1.42 | pdt:Prede_0765 | -
Nad(+) Synthase (Glutamine-Hydrolysing) | H2O + ATP + L-Glutamine + Deamido-NAD → NAD + PPi + AMP + L-Glutamate + 2 H+ | cytosol | 6.3.5.1 | peo:AS203_07900 | -
Rxnbwi-19.X | ATP + NAD ⇌ NADP + ADP + H+ | cytosol | 2.7.1.23 | pdt:Prede_1132 | -
L-Aspartate Oxidase | O2 + L-Aspartate → Iminoaspartate + H2O2 | cytosol | 1.4.3.16 | pje:CRM71_09565 | -
Quinolinate Synthase | Glycerone-phosphate + Iminoaspartate → 2 H2O + Phosphate + H+ + Quinolinate | cytosol | 2.5.1.72 | saga:M5M_19155 or pdn:HMPREF9137_0205 | -

Genes: peo:AS203_10595, gdj:Gdia_1083, pje:CRM71_04505, pbt:ING2E5B_0323, pdt:Prede_1132, pit:PIN17_A0110, hip:CGSHiEE_04680, gpa:GPA_27650, peo:AS203_09005, mfn:Ga0123462_0850, mvd:AWU67_00195, dun:FDZ78_08885, peo:AS203_07900, pje:CRM71_09565, peo:AS203_12070, peo:AS203_02085, pdt:Prede_0765, saga:M5M_19155, pdn:HMPREF9137_0205

Subsystem: Nicotinate and nicotinamide metabolism